# Riboflavin metabolism - Anabaena sp. YBS01
KEGG pathway ann00740
Organism: Anabaena sp. YBS01 (Prokaryotes > Bacteria > Cyanobacteriota > Anabaena)
Projected from a reference pathway through KEGG orthologs, so not all of it need apply to this organism.
Class: Metabolism > Metabolism of cofactors and vitamins

Riboflavin biosynthesis, plants and bacteria, GTP => riboflavin/FMN/FAD (module M00125, partly present)
Step 1: GTP => 2,5-Diamino-6-(5-phospho-D-ribosylamino)pyrimidin-4(3H)-one. GTP + 4 H2O <=> Formate + 2,5-Diamino-6-(5-phospho-D-ribosylamino)pyrimidin-4(3H)-one + 2 Orthophosphate (R00425, EC 3.5.4.25). Catalysed by 3,4-dihydroxy 2-butanone 4-phosphate synthase / GTP cyclohydrolase II: ribA (EH233_17830).
Step 2: 2,5-Diamino-6-(5-phospho-D-ribosylamino)pyrimidin-4(3H)-one => 5-Amino-6-(5'-phosphoribosylamino)uracil. 2,5-Diamino-6-(5-phospho-D-ribosylamino)pyrimidin-4(3H)-one + H2O <=> 5-Amino-6-(5'-phosphoribosylamino)uracil + Ammonia (R03459, EC 3.5.4.26). Catalysed by diaminohydroxyphosphoribosylaminopyrimidine deaminase / 5-amino-6-(5-phosphoribosylamino)uracil reductase: ribD (EH233_05085).
Step 3: 5-Amino-6-(5'-phosphoribosylamino)uracil => 5-Amino-6-(5'-phospho-D-ribitylamino)uracil. 5-Amino-6-(5'-phospho-D-ribitylamino)uracil + NADP+ <=> 5-Amino-6-(5'-phosphoribosylamino)uracil + NADPH + H+ (R03458, EC 1.1.1.193). Catalysed by diaminohydroxyphosphoribosylaminopyrimidine deaminase / 5-amino-6-(5-phosphoribosylamino)uracil reductase: ribD.
Step 4: 5-Amino-6-(5'-phospho-D-ribitylamino)uracil => 5-Amino-6-(1-D-ribitylamino)uracil. Reaction R07280. No gene is listed for this step.
Step 5: New starting compound: D-Ribulose 5-phosphate => L-3,4-Dihydroxybutan-2-one 4-phosphate. D-Ribulose 5-phosphate <=> L-3,4-Dihydroxybutan-2-one 4-phosphate + Formate (R07281, EC 4.1.99.12). Catalysed by 3,4-dihydroxy 2-butanone 4-phosphate synthase / GTP cyclohydrolase II: ribA.
Step 6: 5-Amino-6-(1-D-ribitylamino)uracil + L-3,4-Dihydroxybutan-2-one 4-phosphate => 6,7-Dimethyl-8-(D-ribityl)lumazine. 5-Amino-6-(1-D-ribitylamino)uracil + L-3,4-Dihydroxybutan-2-one 4-phosphate <=> 6,7-Dimethyl-8-(D-ribityl)lumazine + 2 H2O + Orthophosphate (R04457, EC 2.5.1.78). Catalysed by 6,7-dimethyl-8-ribityllumazine synthase: EH233_08775.
Step 7: 6,7-Dimethyl-8-(D-ribityl)lumazine => Riboflavin. 2 6,7-Dimethyl-8-(D-ribityl)lumazine <=> Riboflavin + 5-Amino-6-(1-D-ribitylamino)uracil (R00066, EC 2.5.1.9). Catalysed by riboflavin synthase: EH233_26780.
Step 8: Riboflavin => FMN. ATP + Riboflavin <=> ADP + FMN (R00549, EC 2.7.1.26). Catalysed by riboflavin kinase / FMN adenylyltransferase: EH233_08195.
Step 9: FMN => FAD. ATP + FMN <=> Diphosphate + FAD (R00161, EC 2.7.7.2). Catalysed by riboflavin kinase / FMN adenylyltransferase: EH233_08195.

Further reactions
Dimethylallyl phosphate + Reduced FMN => Prenylated FMNH2. Dimethylallyl phosphate + Reduced FMN <=> Prenylated FMNH2 + Orthophosphate (R11225, EC 2.5.1.129). Catalysed by flavin prenyltransferase: EH233_20295.
FMN => Reduced FMN. Reduced FMN + NADP+ <=> FMN + NADPH + H+ (R05706, EC 1.5.1.38). Catalysed by FMN reductase: ssuE (EH233_20020).
Dimethylallyl diphosphate => Dimethylallyl phosphate. Dimethylallyl diphosphate + H2O <=> Dimethylallyl phosphate + Orthophosphate (R12896, EC 3.6.1.-). Catalysed by ADP-ribose diphosphatase: EH233_02630, EH233_17820.

Compounds on the reference map, across all species
FAD; GTP; FMN; D-Ribulose 5-phosphate; Dimethylallyl diphosphate; Riboflavin; Ribitol; Reduced riboflavin; 5-Amino-6-(5'-phosphoribosylamino)uracil; 2,5-Diamino-6-(5-phospho-D-ribosylamino)pyrimidin-4(3H)-one; FADH2; Prenol; Lumichrome; Reduced FMN; Dimethylbenzimidazole; 6,7-Dimethyl-8-(D-ribityl)lumazine; 5-Amino-6-(5'-phospho-D-ribitylamino)uracil; 5-Amino-6-(1-D-ribitylamino)uracil; 7-Hydroxy-6-methyl-8-ribityllumazine; L-3,4-Dihydroxybutan-2-one 4-phosphate; 2-Amino-5-formylamino-6-(5-phospho-D-ribosylamino)pyrimidin-4(3H)-one; 2,5-Diamino-6-(5-phospho-D-ribitylamino)pyrimidin-4(3H)-one; Dimethylallyl phosphate; Prenylated FMNH2

Related pathways
Pentose phosphate pathway; Pentose and glucuronate interconversions; Purine metabolism; Porphyrin metabolism; Terpenoid backbone biosynthesis
